Path2Models BMID000000140524: Synthesis and degradation of ketone bodies
Organism: Chitinophaga pinensis (strain ATCC 43595 / DSM 2588 / NCIB 11800 / UQM 2034)
3 reactions and 5 genes.
The model assigns no subsystems; reactions are grouped by the KEGG pathway of their KEGG reaction, so a group may be only a fragment of its pathway. Arrows are two-way because the pipeline did not curate directions.

- acetoacetate + succinyl-CoA(5-) <-> acetoacetyl-CoA(4-) + succinate(2-) in the intracellular. succinyl-CoA:acetoacetate CoA-transferase (EC 2.8.3.5), encoded by Cpin_6962 or Cpin_6963. KEGG R00410.
- CoA + acetoacetyl-CoA(4-) <-> 2 acetyl-CoA(4-) in the intracellular. Acetyl-CoA:acetyl-CoA C-acetyltransferase (EC 2.3.1.16, 2.3.1.9), encoded by Cpin_6443. KEGG R00238.
- acetoacetate + acetyl-CoA(4-) <-> (3S)-3-hydroxy-3-methylglutaryl-CoA(5-) in the intracellular. (S)-3-hydroxy-3-methylglutaryl-CoA acetoacetate-lyase (acetyl-CoA-forming) (EC 4.1.3.4), encoded by Cpin_2930 or MetaCyc_GHYR_2995_MONOMER. KEGG R01360.

Genes: Cpin_6443, Cpin_2930, MetaCyc_GHYR_2995_MONOMER, Cpin_6962, Cpin_6963